Stanieria-Cyanosphaera (paromita98/RECONSTRUCTION-OF-GENOME-SCALE-METABOLIC-MODEL): Salmonella enterica serotype O:54 O antigen biosynthesis
Organism: Stanieria cyanosphaera
3 reactions and 1 gene.

reaction | equation | compartment | EC | gene rule | PMID
rxn00292_c0: UDP-N-acetyl-D-glucosamine 2-epimerase | H2O + UDP-N-acetylglucosamine => UDP + N-Acetyl-D-mannosamine | cytosol | 5.1.3.14 | NC_019748_1_3151327_3152409 | -
rxn00297_c0: UDP-N-acetyl-D-glucosamine 2-epimerase | UDP-N-acetylglucosamine <=> UDP-N-acetyl-D-mannosamine | cytosol | 5.1.3.14 | NC_019748_1_3151327_3152409 | -
rxn01953_c0: N-acetyl-D-mannosamine N-acetylmannosaminohydrolase | H2O + UDP-N-acetyl-D-mannosamine => UDP + N-Acetyl-D-mannosamine | cytosol | 5.1.3.14 | NC_019748_1_3151327_3152409 | -